iBsu1147_modify-checkpoint (tibbdc/ecBSU1): Transport, Inner Membrane
Organism: Bacillus subtilis subsp. subtilis str. 168
12 reactions and 15 genes.
The model file names no subsystems; reactions are grouped by the subsystem or pathway that their identifiers have in BiGG, VMH, KEGG or MetaCyc, so a group may be only a fragment of its pathway.

1. D-allose transport via ABC system
   D-Allose, extracellular [extracellular space] + ATP [cytosol] + H2O [cytosol] -> ADP [cytosol] + D-Allose [cytosol] + H+ [cytosol] + Orthophosphate [cytosol]

2. Glycine betaine ABC transport system, ATP-binding protein OpuAA (EC 3.6.3.32);Glycine betaine ABC transport system, permease protein OpuAB(BSU02990);Glycine betaine ABC transport system, glycine betaine-binding protein OpuAC(BSU03000)
   ATP [cytosol] + Crotono-betaine, extracellular [extracellular space] + H2O [cytosol] -> ADP [cytosol] + Crotono-betaine [cytosol] + H+ [cytosol] + Orthophosphate [cytosol]
   Genes: opuAA [BSU02980] and opuAB [BSU02990] and opuAC [BSU03000]

3. Phosphoenolpyruvate-protein phosphotransferase of PTS system (EC 2.7.3.9);PTS system, beta-glucoside-specific IIA component (EC 2.7.1.69)|PTS system, beta-glucoside-specific IIB component (EC 2.7.1.69)|PTS system, beta-glucoside-specific IIC component (EC 2.7.1.69)(BSU39270);Phosphocarrier protein of PTS system(BSU13900)
   Arbutin, extracellular [extracellular space] + Phosphoenolpyruvate [cytosol] -> Arbutin 6-phosphate [cytosol] + Pyruvate [cytosol]
   Genes: ptsH [BSU13900] and ptsI [BSU13910] and bglP [BSU39270]

4. cation-transporting ATPase, E1-E2 family, EC 3.6.3, 3.6.3.8
   ATP [cytosol] + Calcium [cytosol] + H2O [cytosol] -> ADP [cytosol] + Calcium, extracellular [extracellular space] + H+ [cytosol] + Orthophosphate [cytosol]
   Genes: tcaB [BSU15650]

5. PTS system, cellobiose-specific IIB component (EC 2.7.1.69);PTS system, cellobiose-specific IIB component (EC 2.7.1.69)|PTS system, lichenan-, cellobiose-specific IIB component (EC 2.7.1.69)(BSU38590);PTS system, cellobiose-specific IIA component (EC 2.7.1.69)(BSU05820);PTS system, cellobiose-specific IIA component (EC 2.7.1.69)(BSU38570);PTS system, cellobiose-specific IIC component (EC 2.7.1.69)(BSU05830);PTS system, cellobiose-specific IIC component (EC 2.7.1.69)(BSU38390);PTS system, cellobiose-specific IIC component (EC 2.7.1.69)(BSU38580)
   Cellobiose, extracellular [extracellular space] + Phosphoenolpyruvate [cytosol] -> 6-Phospho-beta-D-glucosyl-(1,4)-D-glucose [cytosol] + Pyruvate [cytosol]
   Genes: bglP [BSU39270] and ptsH [BSU13900] and ptsI [BSU13910]

6. Chromate transport protein
   chromate, extracellular [extracellular space] + H+ [cytosol] -> chromate [cytosol] + H+, extracellular [extracellular space]
   Genes: chrB [BSU36120] or chrA [BSU36130]

7. Cobalt-zinc-cadmium resistance protein CzcD
   H+, extracellular [extracellular space] + Potassium, extracellular [extracellular space] + Zinc [cytosol] <-> H+ [cytosol] + Potassium [cytosol] + Zinc, extracellular [extracellular space]
   Genes: czcD [BSU26650]

8. Cobalt-zinc-cadmium resistance protein CzcD
   Cadmium [cytosol] + H+, extracellular [extracellular space] + Potassium, extracellular [extracellular space] <-> Cadmium, extracellular [extracellular space] + H+ [cytosol] + Potassium [cytosol]
   Genes: czcD [BSU26650]

9. 5-Methylthio-D-ribose transport via proton symport
   5-Methylthio-D-ribose, extracellular [extracellular space] + H+, extracellular [extracellular space] <-> 5-Methylthio-D-ribose [cytosol] + H+ [cytosol]

10. Alkanesulfonates ABC transporter ATP-binding protein;Alkanesulfonates-binding protein(BSU08840);Alkanesulfonates transport system permease protein(BSU08850)
   ATP [cytosol] + ethanesulfonate, extracellular [extracellular space] + H2O [cytosol] -> ADP [cytosol] + ethanesulfonate [cytosol] + H+ [cytosol] + Orthophosphate [cytosol]
   Genes: ssuB [BSU08830] and ssuA [BSU08840] and ssuC [BSU08850]

11. PTS system, fructose-specific IIB component (EC 2.7.1.69);PTS system, fructose-specific IIA component (EC 2.7.1.69)|PTS system, fructose-specific IIB component (EC 2.7.1.69)|PTS system, fructose-specific IIC component (EC 2.7.1.69)(BSU14400);PTS system, fructose-specific IIA component (EC 2.7.1.69)(BSU27070);Phosphocarrier protein of PTS system(BSU13900);PTS system, fructose-specific IID component (EC 2.7.1.69)(BSU27040);PTS system, fructose-specific IIC component (EC 2.7.1.69)(BSU27050)
   D-Fructose, extracellular [extracellular space] + Phosphoenolpyruvate [cytosol] -> D-Fructose 1-phosphate [cytosol] + Pyruvate [cytosol]
   Genes: ptsH [BSU13900] and ptsI [BSU13910] and fruA [BSU14400] and manP [BSU12010]

12. Alkanesulfonates ABC transporter ATP-binding protein;Alkanesulfonates-binding protein(BSU08840);Alkanesulfonates transport system permease protein(BSU08850)
   L-Cysteate, extracellular [extracellular space] + ATP [cytosol] + H2O [cytosol] -> L-Cysteate [cytosol] + ADP [cytosol] + H+ [cytosol] + Orthophosphate [cytosol]
   Genes: ssuB [BSU08830] and ssuA [BSU08840] and ssuC [BSU08850]